filtered-Reactions.tbl (DriesClose/Validation-PaRMMoSaHN): ubiquinol-8 biosynthesis (eukaryotic)
Organism: an organism or community that the file does not name
4 reactions and 1 gene.

1. rxn03391 (rxn03391_c0), EC 2.1.1.201
   S-Adenosyl-L-methionine + 2-Hexaprenyl-6-methoxy-1,4-benzoquinone -> H+ + S-Adenosyl-homocysteine + 2-Hexaprenyl-3-methyl-6-methoxy-1,4-benzoquinone  (cytosol)
   Genes: MAHDIM_09405
   KEGG R04983; MetaNetX MNXR109269

2. rxn03397_c0, EC 2.1.1.201
   S-Adenosyl-L-methionine + 2-Octaprenyl-6-methoxy-1,4-benzoquinone -> H+ + S-Adenosyl-homocysteine + 2-Octaprenyl-3-methyl-6-methoxy-1,4-benzoquinone  (cytosol)
   Genes: MAHDIM_09405
   KEGG R04990; MetaNetX MNXR105158

3. 2-Octaprenyl-6-methoxy-benzoquinol methylase (rxn09039_c0), EC 2.1.1.201
   S-Adenosyl-L-methionine + 2-Octaprenyl-6-methoxy-1,4-benzoquinol -> H+ + S-Adenosyl-homocysteine + 2-Octaprenyl3-methyl-6-methoxy- 1,4-benzoquinol  (cytosol)
   Genes: MAHDIM_09405

4. R08774 (rxn15783_c0), EC 2.1.1.201
   S-Adenosyl-L-methionine + 2-Polyprenyl-6-methoxy-1,4-benzoquinone -> H+ + S-Adenosyl-homocysteine + 2-Polyprenyl-3-methyl-6-methoxy-1,4-benzoquinone  (cytosol)
   Genes: MAHDIM_09405